Path2Models BMID000000141958: Glutathione metabolism
Organism: Lacinutrix sp. (strain 5H-3-7-4)
16 reactions and 14 genes.
The model assigns no subsystems; reactions are grouped by the KEGG pathway of their KEGG reaction, so a group may be only a fragment of its pathway. Arrows are two-way because the pipeline did not curate directions.

1. (5-Glutamyl)-peptide:amino-acid 5-glutamyltransferase, EC 2.3.2.2
   H2O + R-S-Glutathione <=> H(+) + R-S-Cysteinylglycine + L-glutamate  (intracellular)
   Genes: Lacal_2834
   KEGG R03916

2. R04951, EC 3.4.11.1, 3.4.11.2, 3.4.11.23, 3.4.13.-
   H2O + R-S-Cysteinylglycine <=> S-alkyl-L-cysteine + glycine  (intracellular)
   Genes: Lacal_2862 or Lacal_1853
   KEGG R04951

3. gamma-L-glutamyl-L-cysteine:glycine ligase (ADP-forming), EC 6.3.2.3
   H(+) + glutathione + ADP + phosphate <=> glycine + ATP + L-gamma-glutamyl-L-cysteinate(1-)  (intracellular)
   Genes: Lacal_2558 or Lacal_2563 or MetaCyc_GHSZ_2599_MONOMER or MetaCyc_GHSZ_2604_MONOMER
   KEGG R00497

4. L-glutamate:L-cysteine gamma-ligase (ADP-forming), EC 6.3.2.2
   H(+) + L-gamma-glutamyl-L-cysteinate(1-) + ADP + phosphate <=> ATP + L-cysteine zwitterion + L-glutamate  (intracellular)
   KEGG R00894

5. L-cysteinylglycine dipeptidase, EC 3.4.11.1, 3.4.11.2, 3.4.11.23, 3.4.13.-, 3.4.13.18, 3.4.13.3
   H2O + L-cysteinylglycine <=> glycine + L-cysteine zwitterion  (intracellular)
   Genes: Lacal_2862 or Lacal_1853 or MetaCyc_GHSZ_1889_MONOMER
   KEGG R00899

6. glutathione gamma-glutamylaminopeptidase, EC 2.3.2.2, 3.4.11.4, 3.4.19.13
   H2O + glutathione <=> L-cysteinylglycine + L-glutamate  (intracellular)
   Genes: Lacal_2834
   KEGG R00494

7. glutathione:L-amino-acid 5-glutamyltransferase, EC 2.3.2.2
   H(+) + an L-amino acid + glutathione <=> 5-L-glutamyl amino acid + L-cysteinylglycine  (intracellular)
   Genes: Lacal_2834 or MetaCyc_GHSZ_2879_MONOMER
   KEGG R01262

8. (5-L-Glutamyl)-L-amino-acid 5-glutamyltransferase (cyclizing), EC 2.3.2.4
   H(+) + an L-amino acid + 5-oxo-L-prolinate <=> 5-L-glutamyl amino acid  (intracellular)
   KEGG R03749

9. 5-oxo-L-proline amidohydrolase (ATP-hydrolysing), EC 3.5.2.9
   2 H2O + ATP + 5-oxo-L-prolinate <=> H(+) + ADP + L-glutamate + phosphate  (intracellular)
   KEGG R00251

10. Isocitrate:NADP+ oxidoreductase (decarboxylating), EC 1.1.1.42
   CO(2) + 2-oxoglutarate + NADPH <=> NADP(+) + isocitrate(3-)  (intracellular)
   Genes: Lacal_0021
   KEGG R00267

11. glutathione:NADP+ oxidoreductase, EC 1.6.4.2, 1.8.1.7
   H(+) + glutathione disulfide(2-) + NADPH <=> NADP(+) + 2 glutathione  (intracellular)
   Genes: Lacal_0929
   KEGG R00115

12. trypanathione:NADP+ oxidoreductase, EC 1.8.1.12
   H(+) + trypanothione disulfide(1+) + NADPH <=> trypanothione(1+) + NADP(+)  (intracellular)
   Genes: Lacal_0748 or Lacal_0749
   KEGG R03821

13. 2'-deoxyribonucleoside-diphosphate:trypanothione-disulfide 2'-oxidoreductase, EC 1.17.4.1
   H2O + 2'-deoxyribonucleoside diphosphate + trypanothione disulfide(1+) <=> trypanothione(1+) + ribonucleoside diphosphate  (intracellular)
   Genes: Lacal_0748 or Lacal_0749
   KEGG R08364

14. trypanothione:hydroperoxide oxidoreductase, EC 1.11.1.15
   H2O + trypanothione disulfide(1+) + a primary alcohol <=> trypanothione(1+) + alkyl hydroperoxide  (intracellular)
   Genes: Lacal_0748 or Lacal_0749
   KEGG R08362

15. 2'-deoxyribonucleoside-diphosphate:tryparedoxin-disulfide 2'-oxidoreductase, EC 1.17.4.1
   H2O + 2'-deoxyribonucleoside diphosphate + Tryparedoxin disulfide <=> ribonucleoside diphosphate + Tryparedoxin  (intracellular)
   Genes: Lacal_0748 or Lacal_0749
   KEGG R08363

16. 6-phospho-D-gluconate:NADP+ 2-oxidoreductase (decarboxylating), EC 1.1.1.-, 1.1.1.44
   CO(2) + D-ribulose 5-phosphate(2-) + NADPH <=> 6-phosphonatooxy-D-gluconate + NADP(+)  (intracellular)
   Genes: MetaCyc_GHSZ_2045_MONOMER
   KEGG R01528

Genes: Lacal_2862, Lacal_1853, Lacal_2834, Lacal_0021, Lacal_2558, Lacal_2563, MetaCyc_GHSZ_2599_MONOMER, MetaCyc_GHSZ_2604_MONOMER, MetaCyc_GHSZ_1889_MONOMER, MetaCyc_GHSZ_2879_MONOMER, Lacal_0929, Lacal_0748, Lacal_0749, MetaCyc_GHSZ_2045_MONOMER